A KEGG organism pathway
Organism: Salmonella enterica subsp. enterica serovar Agona SL483 (Prokaryotes > Bacteria > Enterobacteria > Salmonella)
Derived from the reference map by orthology, which does not show that the pathway is active here.

[Interactions and regulation (reference wiring, genes placed by orthology)]
  iscS activates SeAg_B2685 [TST].
  iscS activates SeAg_B3780 [tusA].
  SeAg_B3780 [tusA] activates tusD.
  tusD activates tusC and SeAg_B1042 [tusE].
  SeAg_B1042 [tusE] activates trmU by binding.
  moaD binds moeB.
  moaD activates moaE.
  iscS activates moeB.
  dsrH activates tusC.

[Genes]
  iscS (SeAg_B2698): cysteine desulfurase IscS [K04487; EC 2.8.1.7]
  SeAg_B2685: conserved hypothetical protein [K01011; EC 2.8.1.1, 2.8.1.2]
  SeAg_B3780: conserved hypothetical protein [K04085; EC 2.8.1.-]
  dsrH (SeAg_B3646): sulfur relay protein TusD/DsrH [K07237]
  tusC (SeAg_B3647): sulfur relay protein TusC/DsrF [K07236]
  tusD (SeAg_B3648): sulfurtransferase TusD [K07235; EC 2.8.1.-]
  [EC:2.8.1.-]
  SeAg_B1042: sulfurtransferase TusE [K11179; EC 2.8.1.-]
  trmU (SeAg_B1950): tRNA (5-methylaminomethyl-2-thiouridylate)-methyltransferase [K00566; EC 2.8.1.13]
  moaE (SeAg_B0841): molybdopterin converting factor, subunit 2 [K03635; EC 2.8.1.12]
  moaA (SeAg_B0837): molybdenum cofactor biosynthesis protein [K03639; EC 4.1.99.22]
  moaD (SeAg_B0840): molybdopterin converting factor, subunit 1 [K03636]
  moeB (SeAg_B0886): molybdopterin synthase sulfurylase MoeB [K21029; EC 2.7.7.80]
  moaC (SeAg_B0839): molybdenum cofactor biosynthesis protein [K03637; EC 4.6.1.17]

The pathway described above: Sulfur relay system - Salmonella enterica subsp. enterica serovar Agona SL483
KEGG pathway sea04122
Class: Genetic Information Processing > Folding, sorting and degradation
